One subsystem of NT5009 (franciscozorrilla/melanie_screen_GEMs), a genome-scale metabolic model of an organism or community that the file does not name: 46 reactions and 21 genes.
The model file names no subsystems; reactions are grouped by the subsystem or pathway that their identifiers have in BiGG, VMH, KEGG or MetaCyc, so a group may be only a fragment of its pathway.

1. Acetoacetate transport via proton symport
   Acetoacetate [extracellular space] + H+ [extracellular space] ⇌ Acetoacetate [cytosol] + H+ [cytosol]

2. Acetaldehyde reversible transport
   Acetaldehyde [extracellular space] ⇌ Acetaldehyde [cytosol]
   Genes: none (spontaneous)

3. N-acetyl-D-mannosamine transport via PTS
   Phosphoenolpyruvate [cytosol] + N-Acetyl-D-mannosamine [extracellular space] → N-Acetyl-D-mannosamine 6-phosphate [cytosol] + Pyruvate [cytosol]
   Genes: CP001107_1_304 and CP001107_1_305

4. N-acetylneuraminate proton symport
   N-Acetylneuraminate [extracellular space] + H+ [extracellular space] → N-Acetylneuraminate [cytosol] + H+ [cytosol]

5. Acetate reversible transport via proton symport
   Acetate [extracellular space] + H+ [extracellular space] ⇌ Acetate [cytosol] + H+ [cytosol]

6. L alanine reversible transport via proton symport
   L-Alanine [extracellular space] + H+ [extracellular space] ⇌ L-Alanine [cytosol] + H+ [cytosol]
   Genes: CP001107_1_1234 or CP001107_1_2833

7. Alanine-Sodium symporter
   L-Alanine [extracellular space] + Sodium [extracellular space] → L-Alanine [cytosol] + Sodium [cytosol]
   Genes: CP001107_1_2814 or CP001107_1_2833

8. D arabinose reversible transport
   D Arabinose [extracellular space] ⇌ D Arabinose [cytosol]

9. L arganine reversible transport via proton symport
   L-Arginine [extracellular space] + H+ [extracellular space] → L-Arginine [cytosol] + H+ [cytosol]
   Genes: CP001107_1_85

10. ARGtiDF
   L-Arginine [extracellular space] ⇌ L-Arginine [cytosol]
   Genes: CP001107_1_85

11. Benzoate transport (diffusion)
   Benzoate [extracellular space] ⇌ Benzoate [cytosol]
   Genes: none (spontaneous)

12. Lysine/Cadaverine antiporter
   1,5-Diaminopentane [cytosol] + H+ [extracellular space] + L-Lysine [extracellular space] → H+ [cytosol] + L-Lysine [cytosol] + 1,5-Diaminopentane [extracellular space]

13. LYStiDF
   L-Lysine [extracellular space] ⇌ L-Lysine [cytosol]
   Genes: CP001107_1_85

14. Choline transport via proton symport
   Choline [extracellular space] + H+ [extracellular space] ⇌ Choline [cytosol] + H+ [cytosol]
   Genes: CP001107_1_2306

15. CO2 transporter via diffusion
   CO2 [extracellular space] ⇌ CO2 [cytosol]
   Genes: none (spontaneous)

16. Cytidine transport in via sodium symport
   Cytidine [extracellular space] + Sodium [extracellular space] → Cytidine [cytosol] + Sodium [cytosol]

17. Deoxycytidine transport in via proton symport
   Deoxycytidine [extracellular space] + H+ [extracellular space] → Deoxycytidine [cytosol] + H+ [cytosol]

18. Deoxyribose transport via ABC system
   ATP [cytosol] + H2O [cytosol] + Deoxyribose [extracellular space] → ADP [cytosol] + H+ [cytosol] + Phosphate [cytosol] + Deoxyribose [cytosol]
   Genes: CP001107_1_1158

19. Ethanolamine transport via diffusion  extracellular
   Ethanolamine [extracellular space] ⇌ Ethanolamine [cytosol]

20. Fructose transport via PEP:Pyr PTS (f6p generating)
   Phosphoenolpyruvate [cytosol] + D-Fructose [extracellular space] → D-Fructose 6-phosphate [cytosol] + Pyruvate [cytosol]
   Genes: CP001107_1_304 and CP001107_1_305

21. Glycolate transport via proton symport, reversible
   Glycolate [extracellular space] + H+ [extracellular space] ⇌ Glycolate [cytosol] + H+ [cytosol]

22. Glycine reversible transport via proton symport
   Glycine [extracellular space] + H+ [extracellular space] ⇌ Glycine [cytosol] + H+ [cytosol]
   Genes: CP001107_1_2833

23. Glutathione transport
   Reduced glutathione [extracellular space] → Reduced glutathione [cytosol]

24. Guanine reversible transport via proton symport
   Guanine [extracellular space] + H+ [extracellular space] → Guanine [cytosol] + H+ [cytosol]
   Genes: CP001107_1_983

25. H2O transport via diffusion
   H2O [extracellular space] ⇌ H2O [cytosol]
   Genes: none (spontaneous)

26. H2St
   Hydrogen sulfide [extracellular space] ⇌ Hydrogen sulfide [cytosol]
   Genes: none (spontaneous)

27. Hypoxanthine reversible transport via proton symport
   H+ [extracellular space] + Hypoxanthine [extracellular space] → H+ [cytosol] + Hypoxanthine [cytosol]
   Genes: CP001107_1_983

28. Potassium reversible transport  via proton symport
   H+ [extracellular space] + Potassium [extracellular space] → H+ [cytosol] + Potassium [cytosol]
   Genes: CP001107_1_2480 or CP001107_1_2900 or CP001107_1_2901

29. Maltotetraose transport via ABC system, EC 3.6.3
   ATP [cytosol] + H2O [cytosol] + Maltotetraose [extracellular space] → ADP [cytosol] + H+ [cytosol] + Maltotetraose [cytosol] + Phosphate [cytosol]
   Genes: CP001107_1_1031 and CP001107_1_225

30. Melibiose transport in via symport
   H+ [extracellular space] + Melibiose [extracellular space] → H+ [cytosol] + Melibiose [cytosol]
   Genes: CP001107_1_1384

31. Nicotinic acid transport
   Nicotinate [extracellular space] → Nicotinate [cytosol]

32. Sodium proton antiporter  HNA is 11
   Sodium [cytosol] + H+ [extracellular space] → H+ [cytosol] + Sodium [extracellular space]
   Genes: CP001107_1_1954 or CP001107_1_2751

33. Nicotinamide acid uptake
   Nicotinamide [extracellular space] → Nicotinamide [cytosol]

34. Ammonia reversible transport
   Ammonium [extracellular space] ⇌ Ammonium [cytosol]
   Genes: CP001107_1_610 (can also be spontaneous)

35. NMN transport via NMN glycohydrolase, EC 3.2.2.14
   H2O [cytosol] + NMN [extracellular space] → H+ [cytosol] + Nicotinamide [cytosol] + Alpha-D-Ribose 5-phosphate [cytosol]

36. NO transport (diffusion)
   Nitric oxide [extracellular space] ⇌ Nitric oxide [cytosol]

37. O2 transport  diffusion
   O2 [extracellular space] ⇌ O2 [cytosol]
   Genes: none (spontaneous)

38. L proline reversible transport via proton symport
   H+ [extracellular space] + L-Proline [extracellular space] ⇌ H+ [cytosol] + L-Proline [cytosol]
   Genes: CP001107_1_2121

39. Na+/Proline-L symporter
   Sodium [extracellular space] + L-Proline [extracellular space] → Sodium [cytosol] + L-Proline [cytosol]
   Genes: CP001107_1_2121

40. Pyridoxine transport via diffusion
   Pyridoxine [extracellular space] ⇌ Pyridoxine [cytosol]

41. SO4t4 2
   2 Sodium [extracellular space] + Sulfate [extracellular space] → 2 Sodium [cytosol] + Sulfate [cytosol]
   Genes: CP001107_1_2733

42. Spermidine transport out via proton antiport
   Spermidine [cytosol] + H+ [extracellular space] → H+ [cytosol] + Spermidine [extracellular space]

43. Uracil transport via facilated diffusion
   Uracil [extracellular space] ⇌ Uracil [cytosol]
   Genes: CP001107_1_1348

44. Urea transport via facilitate diffusion
   Urea [extracellular space] ⇌ Urea [cytosol]

45. Ornithine transport via diffusion
   Ornithine [extracellular space] ⇌ Ornithine [cytosol]
   Genes: CP001107_1_85

46. Putrescine/ornithine antiporter
   Ornithine [cytosol] + Putrescine [extracellular space] ⇌ Putrescine [cytosol] + Ornithine [extracellular space]

Subsystem: Transport, extracellular